One subsystem of 1720300.0 (lanl/friendlyNets), a genome-scale metabolic model of Mediterraneibacter massiliensis: 3 reactions and 5 genes.
The model file names no subsystems; reactions are grouped by the subsystem or pathway that their identifiers have in BiGG, VMH, KEGG or MetaCyc, so a group may be only a fragment of its pathway.

- Sedoheptulose 1,7-bisphosphate <-> D-Erythrose4-phosphate + Glycerone-phosphate in the cytosol. Sedoheptulose 1,7-bisphosphate D-glyceraldehyde-3-phosphate-lyase (EC 4.1.2.-, 4.1.2.13), encoded by WP_059066880.1 or WP_059066401.1.
- D-fructose-6-phosphate + Glyceraldehyde3-phosphate <-> D-Xylulose5-phosphate + D-Erythrose4-phosphate in the cytosol. D-Fructose 6-phosphate:D-glyceraldehyde-3-phosphate glycolaldehyde transferase (EC 2.2.1.1), encoded by WP_059067197.1 or WP_059067391.1 or WP_059067199.1.
- Phosphate + 6-O-phosphonato-beta-D-fructofuranose -> H2O + Acetylphosphate + D-Erythrose4-phosphate in the cytosol. D-fructose-6-phosphate D-erythrose-4-phosphate-lyase (adding phosphate, acetyl-phosphate-forming) (EC 4.1.2.22), no gene assigned.

Subsystem: Carbon fixation in photosynthetic organisms